One subsystem of Antarctobacter_heliothermus (AuReMe/HoloInteract), a genome-scale metabolic model of Antarctobacter heliothermus: 4 reactions and 5 genes.
The model file names no subsystems; reactions are grouped by the subsystem or pathway that their identifiers have in BiGG, VMH, KEGG or MetaCyc, so a group may be only a fragment of its pathway.

1. Chorismate pyruvate-lyase (amino-accepting)
   chorismate + L-glutamine => H+ + anthranilate + L-glutamate + pyruvate  (cytosol)
   Genes: (BSI__Pflu_U_BE1__k141_9429_8) or (BSI__Pflu_U_BE1__k141_103270_1) or (BSI__Pflu_U_BE1__k141_9429_7)

2. N-(5-Phospho-D-ribosyl)anthranilate:pyrophosphate
   anthranilate + 5-phospho-α-D-ribose 1-diphosphate => N-(5-phosphoribosyl)-anthranilate + diphosphate  (cytosol)
   Genes: BSI__Pflu_U_BE1__k141_9429_8

3. N-(5-Phospho-beta-D-ribosyl)anthranilate ketol-isomerase
   N-(5-phosphoribosyl)-anthranilate => 1-(2-carboxyphenylamino)-1-deoxy-D-ribulose 5-phosphate  (cytosol)
   Genes: (BSI__Pflu_U_BE1__k141_9429_10) or (BSI__Pflu_U_BE1__k141_49903_3)

4. 1-(2-Carboxyphenylamino)-1-deoxy-D-ribulose-5-phosphate
   H+ + 1-(2-carboxyphenylamino)-1-deoxy-D-ribulose 5-phosphate => (1S,2R)-1-C-(indol-3-yl)glycerol 3-phosphate + CO2 + H2O  (cytosol)
   Genes: BSI__Pflu_U_BE1__k141_9429_10

Subsystem: L-tryptophan biosynthesis